L-cysteine biosynthesis I in [Clostridium] innocuum
Subsystem of I46 (AGStecher/OMM12-Resource), a genome-scale metabolic model of [Clostridium] innocuum. It holds 6 reactions and 5 genes.

- Acetyl-CoA + L-Serine -> CoA + O-Acetyl-L-serine in the cytosol. acetyl-CoA:L-serine O-acetyltransferase (EC 2.3.1.30), encoded by QQR25910_1.
- O-Acetyl-L-serine + H2S -> Acetate + L-Cysteine in the cytosol. O3-acetyl-L-serine:hydrogen-sulfide 2-amino-2-carboxyethyltransferase (EC 2.5.1.47), encoded by QQR25275_1 or QQR25909_1.
- O-Acetyl-L-serine + H2S2O3 <-> H+ + Acetate + S-sulfocysteine in the cytosol. O3-Acetyl-L-serine acetate-lyase (adding hydrogen sulfide) (EC 2.5.1.47), encoded by QQR25275_1 or QQR25909_1.
- O-Acetyl-L-serine + Selenide <-> H+ + Acetate + L-Selenocysteine in the cytosol. cysteine synthase (Selenide) (EC 2.5.1.47), encoded by QQR25275_1 or QQR25909_1.
- O-Acetyl-L-serine + Selenide -> H+ + Acetate + Selenocysteine in the cytosol. O3-Acetyl-L-serine acetate-lyase (adding hydrogen sulfide) (EC 2.5.1.47), encoded by QQR25275_1 or QQR25909_1.
- O-Acetyl-L-serine + H2S2O3 + trdrd -> H+ + Acetate + L-Cysteine + Sulfite + trdox in the cytosol. O3-acetyl-L-serine:thiosulfate 2-amino-2-carboxyethyltransferase (reducing, L-cysteine-forming) (EC 2.5.1.49), encoded by QQR25275_1 or QQR25909_1 or QQR25940_1 or QQR26021_1.

Genes: QQR25910_1, QQR25275_1, QQR25909_1, QQR25940_1, QQR26021_1